# Biosynthesis of secondary metabolites - Streptomyces olivoreticuli (part 2 of 3)
KEGG pathway sov01110
Organism: Streptomyces olivoreticuli (Prokaryotes > Bacteria > Actinomycetota > Streptomyces)
Projected from a reference pathway through KEGG orthologs, so not all of it need apply to this organism.

## Dihydrokalafungin biosynthesis, octaketide => dihydrokalafungin (module M00779, partly present)
1) Octaketide bicyclic intermediate <=> (S)-Chiral alcohol. Octaketide bicyclic intermediate + NADPH + H+ <=> (S)-Chiral alcohol + NADP+ (R09306, EC 1.1.1.-). Catalysed by ketoreductase RED1: QZH56_04645, QZH56_16735, QZH56_23740.
2) (S)-Chiral alcohol <=> (S)-Hemiketal (R09307). Catalysed by ketoreductase RED1: QZH56_04645, QZH56_16735, QZH56_23740.
3) (S)-Hemiketal <=> (S)-DNPA. (S)-Hemiketal <=> (S)-DNPA + H2O (R09308, EC 4.2.1.-). Catalysed by ketoreductase RED1: QZH56_04645, QZH56_16735, QZH56_23740; actinorhodin biosynthesis protein ActVIA: QZH56_16725, QZH56_23780.
4) (S)-DNPA <=> 6-Deoxydihydrokalafungin. Reaction R06695. No gene is listed for this step.
5) 6-Deoxydihydrokalafungin => Dihydrokalafungin. 6-Deoxydihydrokalafungin + Reduced FMN + Oxygen <=> Dihydrokalafungin + FMN + H2O (R09314). No gene is listed for this reaction. Then: Reduced FMN + NAD+ <=> FMN + NADH + H+ (R05705, EC 1.5.1.-). Catalysed by flavin reductase ActVB: QZH56_23735. Then: 6-Deoxydihydrokalafungin + Oxygen <=> Dihydrokalafungin + H2O (R06696). No gene is listed for this reaction.

## Trehalose biosynthesis, D-glucose-1P => trehalose (module M00565, partly present)
1) D-Glucose 1-phosphate <=> ADP-glucose. Reaction R00948. No gene is listed for this step.
2) ADP-glucose <=> Amylose. Reaction R02421. No gene is listed for this step.
3) Amylose <=> Starch (R02110, EC 2.4.1.18). Catalysed by 1,4-alpha-glucan branching enzyme: glgB (QZH56_09275).
4) Starch <=> Maltodextrin. Starch + n H2O <=> (n+1) Maltodextrin (R11261, EC 3.2.1.68). Catalysed by isoamylase: glgX (QZH56_06475), glgX (QZH56_09205).
5) Maltodextrin <=> 1-alpha-D-[(1->4)-alpha-D-Glucosyl](n-1)-alpha-D-glucopyranoside (R01824, EC 5.4.99.15). Catalysed by (1->4)-alpha-D-glucan 1-alpha-D-glucosylmutase: treY (QZH56_06480).
6) 1-alpha-D-[(1->4)-alpha-D-Glucosyl](n-1)-alpha-D-glucopyranoside <=> alpha,alpha-Trehalose. 1-alpha-D-[(1->4)-alpha-D-Glucosyl](n-1)-alpha-D-glucopyranoside + H2O <=> alpha,alpha-Trehalose + Maltodextrin (R11256, EC 3.2.1.141). Catalysed by maltooligosyltrehalose trehalohydrolase: treZ (QZH56_06490).

## Phenylalanine biosynthesis, chorismate => phenylpyruvate => phenylalanine (module M00024, partly present)
1) Chorismate <=> Prephenate (R01715, EC 5.4.99.5). Catalysed by chorismate mutase: QZH56_27330; chorismate mutase: QZH56_12740, aroQ (QZH56_33975).
2) Prephenate <=> Phenylpyruvate. Prephenate <=> Phenylpyruvate + H2O + CO2 (R01373, EC 4.2.1.51). Catalysed by prephenate dehydratase: pheA (QZH56_17340).
3) Phenylpyruvate <=> L-Phenylalanine. L-Phenylalanine + 2-Oxoglutarate <=> Phenylpyruvate + L-Glutamate (R00694, EC 2.6.1.1, 2.6.1.9). Catalysed by aspartate aminotransferase: QZH56_20055; histidinol-phosphate aminotransferase: hisC, QZH56_27150, cobC.

## Ergothioneine biosynthesis, bacteria, histidine => ergothioneine (module M01062, partly present)
1) L-Glutamate + L-Cysteine => gamma-L-Glutamyl-L-cysteine. ATP + L-Glutamate + L-Cysteine <=> ADP + Orthophosphate + gamma-L-Glutamyl-L-cysteine (R00894, EC 6.3.2.2). Catalysed by glutamate---cysteine ligase: egtA (QZH56_03760).
2) New starting compound: L-Histidine => Hercynine. L-Histidine + 3 S-Adenosyl-L-methionine + H+ <=> Hercynine + 3 S-Adenosyl-L-homocysteine (R01169, EC 2.1.1.44). Catalysed by L-histidine Nalpha-methyltransferase: egtD (QZH56_03775).
3) gamma-L-Glutamyl-L-cysteine + Hercynine => gamma-L-Glutamyl-S-(hercyn-2-yl)-L-cysteine S-oxide. Hercynine + gamma-L-Glutamyl-L-cysteine + Oxygen <=> gamma-L-Glutamyl-S-(hercyn-2-yl)-L-cysteine S-oxide + H2O (R11013, EC 1.14.99.50). Catalysed by gamma-glutamyl hercynylcysteine S-oxide synthase: egtB (QZH56_03765).
4) gamma-L-Glutamyl-S-(hercyn-2-yl)-L-cysteine S-oxide => S-(Hercyn-2-yl)-L-cysteine S-oxide. gamma-L-Glutamyl-S-(hercyn-2-yl)-L-cysteine S-oxide + H2O <=> S-(Hercyn-2-yl)-L-cysteine S-oxide + L-Glutamate (R11021, EC 3.5.1.118). Catalysed by gamma-glutamyl hercynylcysteine S-oxide hydrolase: egtC (QZH56_03770).
5) S-(Hercyn-2-yl)-L-cysteine S-oxide => Ergothioneine. Reaction R11023. No gene is listed for this step.

## Further reactions
OPC8-CoA <=> trans-2-Enoyl-OPC8-CoA. OPC8-CoA + FAD <=> trans-2-Enoyl-OPC8-CoA + FADH2 (R07888, EC 1.3.3.6). Catalysed by acyl-CoA oxidase: QZH56_01865, QZH56_34175.
3-Oxo-OPC8-CoA <=> OPC6-CoA. OPC6-CoA + Acetyl-CoA <=> CoA + 3-Oxo-OPC8-CoA (R07891, EC 2.3.1.16). Catalysed by acetyl-CoA acyltransferase: QZH56_03660, QZH56_25685, QZH56_06670.
OPC6-CoA <=> trans-2-Enoyl-OPC6-CoA. OPC6-CoA + FAD <=> trans-2-Enoyl-OPC6-CoA + FADH2 (R07892, EC 1.3.3.6). Catalysed by acyl-CoA oxidase: QZH56_01865, QZH56_34175.
3-Oxo-OPC6-CoA <=> OPC4-CoA. OPC4-CoA + Acetyl-CoA <=> CoA + 3-Oxo-OPC6-CoA (R07895, EC 2.3.1.16). Catalysed by acetyl-CoA acyltransferase: QZH56_03660, QZH56_25685, QZH56_06670.
OPC4-CoA <=> trans-2-Enoyl-OPC4-CoA. OPC4-CoA + FAD <=> trans-2-Enoyl-OPC4-CoA + FADH2 (R07896, EC 1.3.3.6). Catalysed by acyl-CoA oxidase: QZH56_01865, QZH56_34175.
3-Oxo-OPC4-CoA <=> (+)-7-Isojasmonic acid CoA. (+)-7-Isojasmonic acid CoA + Acetyl-CoA <=> CoA + 3-Oxo-OPC4-CoA (R07899, EC 2.3.1.16). Catalysed by acetyl-CoA acyltransferase: QZH56_03660, QZH56_25685, QZH56_06670.
Geranylgeranyl diphosphate <=> Prephytoene diphosphate. 2 Geranylgeranyl diphosphate <=> Diphosphate + Prephytoene diphosphate (R02065, EC 2.5.1.32). Catalysed by 15-cis-phytoene synthase: hpnD (QZH56_04790), QZH56_34150.
Prephytoene diphosphate <=> 15-cis-Phytoene. Prephytoene diphosphate <=> Diphosphate + 15-cis-Phytoene (R04218, EC 2.5.1.32). Catalysed by 15-cis-phytoene synthase: hpnD, QZH56_34150.
Acetyl-CoA <=> Acetoacetyl-CoA. 2 Acetyl-CoA <=> CoA + Acetoacetyl-CoA (R00238, EC 2.3.1.16, 2.3.1.9). Catalysed by acetyl-CoA C-acetyltransferase: QZH56_00185, QZH56_03660, QZH56_05015, QZH56_09695, QZH56_21980, QZH56_25685, QZH56_32320; acetyl-CoA acyltransferase: QZH56_03660, QZH56_25685, QZH56_06670.
(R)-Mevalonate <=> (R)-5-Phosphomevalonate. ATP + (R)-Mevalonate <=> ADP + (R)-5-Phosphomevalonate (R02245, EC 2.7.1.36). Catalysed by mevalonate kinase: QZH56_30295.
trans-Anhydromevalonate 5-phosphate <=> Isopentenyl phosphate. trans-Anhydromevalonate 5-phosphate <=> Isopentenyl phosphate + CO2 (R12895, EC 4.1.1.126). Catalysed by flavin prenyltransferase: QZH56_19620.
Chorismate <=> 2-Amino-2-deoxyisochorismate. 2-Amino-2-deoxyisochorismate + L-Glutamate <=> Chorismate + L-Glutamine (R08956, EC 2.6.1.86). Catalysed by 2-amino-4-deoxychorismate synthase: QZH56_26835.
5-Methylphenazine-1-carboxylate <=> Pyocyanine. 5-Methylphenazine-1-carboxylate + NADH + Oxygen <=> Pyocyanine + NAD+ + CO2 + H2O (R11346, EC 1.14.13.218). Catalysed by 5-methylphenazine-1-carboxylate 1-monooxygenase: QZH56_32905.
Chorismate <=> Isochorismate (R01717, EC 5.4.4.2). Catalysed by isochorismate synthase: dhbC (QZH56_05455).
2-Phosphoglycolate <=> Glycolate. 2-Phosphoglycolate + H2O <=> Glycolate + Orthophosphate (R01334, EC 3.1.3.18). Catalysed by phosphoglycolate phosphatase: QZH56_13270, QZH56_16565.
Glycolate + Oxygen <=> Glyoxylate + Hydrogen peroxide (R00475, EC 1.1.3.15). Catalysed by glycolate dehydrogenase FAD-linked subunit: QZH56_22945.
Hydrogen peroxide <=> Oxygen. 2 Hydrogen peroxide <=> Oxygen + 2 H2O (R00009, EC 1.11.1.6). Catalysed by catalase: QZH56_10620, QZH56_11360, QZH56_17040.
Glyoxylate + L-Glutamate <=> 2-Oxoglutarate + Glycine. Glycine + 2-Oxoglutarate <=> Glyoxylate + L-Glutamate (R00372, EC 2.6.1.-). Catalysed by 2-aminoadipate transaminase: QZH56_33575.
Glycine <=> L-Serine. 5,10-Methylenetetrahydrofolate + Glycine + H2O <=> Tetrahydrofolate + L-Serine (R00945, EC 2.1.2.1). Catalysed by glycine hydroxymethyltransferase: glyA (QZH56_09105), glyA (QZH56_09855).
Glycine <=> Ammonia. Glycine + Tetrahydrofolate + NAD+ <=> 5,10-Methylenetetrahydrofolate + Ammonia + CO2 + NADH + H+ (R01221, EC 1.4.1.27). Catalysed by glycine cleavage system P protein (glycine dehydrogenase): gcvP (QZH56_31280); dihydrolipoyl dehydrogenase: lpdA (QZH56_26560); glycine cleavage system T protein (aminomethyltransferase): gcvT (QZH56_09095); glycine cleavage system H protein: gcvH (QZH56_09100).
Demethylmenaquinol <=> Menaquinol. Demethylmenaquinol + S-Adenosyl-L-methionine <=> Menaquinol + S-Adenosyl-L-homocysteine (R09736, EC 2.1.1.163). Catalysed by demethylmenaquinone methyltransferase / 2-methoxy-6-polyprenyl-1,4-benzoquinol methylase: QZH56_19710.
4-Hydroxybenzoate + all-trans-Polyprenyl diphosphate <=> 4-Hydroxy-3-polyprenylbenzoate. all-trans-Polyprenyl diphosphate + 4-Hydroxybenzoate <=> 4-Hydroxy-3-polyprenylbenzoate + Diphosphate (R05000, EC 2.5.1.39). Catalysed by 4-hydroxybenzoate polyprenyltransferase: mqnP (QZH56_19615).
4-Hydroxy-3-polyprenylbenzoate <=> 2-Polyprenylphenol. 2-Polyprenylphenol + CO2 <=> 4-Hydroxy-3-polyprenylbenzoate (R04985, EC 4.1.1.98). Catalysed by 4-hydroxy-3-polyprenylbenzoate decarboxylase: QZH56_19610; flavin prenyltransferase: QZH56_19620.
2-Methoxy-6-all-trans-polyprenyl-1,4-benzoquinol <=> 5-Methoxy-2-methyl-3-(all-trans-polyprenyl)benzene-1,4-diol. S-Adenosyl-L-methionine + 2-Methoxy-6-all-trans-polyprenyl-1,4-benzoquinol <=> S-Adenosyl-L-homocysteine + 5-Methoxy-2-methyl-3-(all-trans-polyprenyl)benzene-1,4-diol (R09737, EC 2.1.1.201). Catalysed by demethylmenaquinone methyltransferase / 2-methoxy-6-polyprenyl-1,4-benzoquinol methylase: QZH56_19710.
D-Fructose 6-phosphate <=> D-Mannose 6-phosphate. D-Mannose 6-phosphate <=> D-Fructose 6-phosphate (R00772, EC 5.3.1.8). Catalysed by mannose-6-phosphate isomerase: manA (QZH56_22345).
D-Mannose 6-phosphate <=> D-Mannose 1-phosphate (R01818, EC 5.4.2.8). Catalysed by phosphomannomutase: QZH56_11965, QZH56_22330, QZH56_30300; mannose-1-phosphate guanylyltransferase / phosphomannomutase: QZH56_31230.
D-Mannose 1-phosphate <=> GDP-mannose. GTP + D-Mannose 1-phosphate <=> Diphosphate + GDP-mannose (R00885, EC 2.7.7.13). Catalysed by mannose-1-phosphate guanylyltransferase: QZH56_22280, QZH56_22470; mannose-1-phosphate guanylyltransferase / phosphomannomutase: QZH56_31230.
L-Galactose <=> L-Galactono-1,4-lactone. L-Galactose + NAD+ <=> L-Galactono-1,4-lactone + NADH + H+ (R07675, EC 1.1.1.122). Catalysed by D-threo-aldose 1-dehydrogenase: QZH56_16290.
trans,trans-Farnesyl diphosphate <=> Pentalenene. trans,trans-Farnesyl diphosphate <=> Pentalenene + Diphosphate (R02305, EC 4.2.3.7). Catalysed by pentalenene synthase: QZH56_04205.
Anthranilate <=> Anthraniloyl-CoA. ATP + Anthranilate + CoA <=> AMP + Diphosphate + Anthraniloyl-CoA (R00982, EC 6.2.1.32). Catalysed by 2-aminobenzoate-CoA ligase: QZH56_06905.
Anthraniloyl-CoA <=> 2-Methylquinolin-4-ol. Anthraniloyl-CoA + 2 Malonyl-CoA <=> 2-Methylquinolin-4-ol + 3 CO2 + 3 CoA (R12049, EC 2.3.1.-). Catalysed by acyl carrier protein: QZH56_04440, QZH56_10235, QZH56_21215, QZH56_25400, QZH56_30770, QZH56_35880.
Indoleglycerol phosphate <=> Indole. Indoleglycerol phosphate <=> Indole + D-Glyceraldehyde 3-phosphate (R02340, EC 4.2.1.20). Catalysed by tryptophan synthase alpha chain: trpA; tryptophan synthase beta chain: trpB.
L-Methionine <=> S-Adenosyl-L-methionine. Orthophosphate + Diphosphate + S-Adenosyl-L-methionine <=> ATP + L-Methionine + H2O (R00177, EC 2.5.1.6). Catalysed by S-adenosylmethionine synthetase: QZH56_00735, metK (QZH56_30130).
L-4-Hydroxyphenylglycine + L-Arginine + L-Serine <=> Nocardicin G. 5 ATP + 3 L-4-Hydroxyphenylglycine + L-Arginine + L-Serine + H2O <=> 5 AMP + 5 Diphosphate + Nocardicin G + L-4-Hydroxyphenylglycyl-L-arginine (R10880). Catalysed by MbtH protein: QZH56_04080, QZH56_05775, QZH56_07020, QZH56_15255, QZH56_21175.
O-Phospho-L-serine <=> N-[(2S)-2-Amino-2-carboxyethyl]-L-glutamate. O-Phospho-L-serine + L-Glutamate <=> N-[(2S)-2-Amino-2-carboxyethyl]-L-glutamate + Orthophosphate (R11705, EC 2.5.1.140). Catalysed by N-(2-amino-2-carboxyethyl)-L-glutamate synthase: sbnA (QZH56_21185).
IPA imine <=> Chromopyrrolate. 2 IPA imine <=> Chromopyrrolate (R11120). Catalysed by chromopyrrolic acid synthase: QZH56_34520.
Chromopyrrolate <=> K-252c. Chromopyrrolate + 2 Oxygen + 2 NADH + 3 H+ <=> K-252c + 2 CO2 + 3 H2O + 2 NAD+ (R11121, EC 1.13.12.-). Catalysed by flavin-dependent monooxygenase StaC: QZH56_05150.
L-Lysine <=> 4-Chloro-L-lysine. L-Lysine + 2-Oxoglutarate + Oxygen + Cl- + H+ <=> 4-Chloro-L-lysine + Succinate + CO2 + H2O (R12407, EC 1.14.20.-). Catalysed by L-lysine 4-chlorinase: QZH56_01870.
L-Aspartate <=> (2S)-2-Nitrobutanedioate. L-Aspartate + 3 NADPH + 3 H+ + 3 Oxygen <=> (2S)-2-Nitrobutanedioate + 3 NADP+ + 4 H2O (R12907, EC 1.14.13.248). Catalysed by L-aspartate N-monooxygenase (nitrosuccinate-forming): QZH56_25580.
2-Hydroxy-5-methyl-1-naphthoate <=> 2,7-Dihydroxy-5-methyl-1-naphthoate. 2-Hydroxy-5-methyl-1-naphthoate + 2 Reduced ferredoxin + 2 H+ + Oxygen <=> 2,7-Dihydroxy-5-methyl-1-naphthoate + 2 Oxidized ferredoxin + H2O (R10796, EC 1.14.15.31). Catalysed by 2-hydroxy-5-methyl-1-naphthoate 7-hydroxylase: QZH56_07280, QZH56_35090, QZH56_35575.
Aminopyrrolnitrin <=> Pyrrolnitrin. Aminopyrrolnitrin + 2 NADPH + 2 Oxygen + 2 H+ <=> Pyrrolnitrin + 2 NADP+ + 2 H2O (R11107, EC 1.14.13.-). Catalysed by aminopyrrolnitrin oxygenase: QZH56_34960.
Fe-coproporphyrin III <=> Heme. Fe-coproporphyrin III + 2 Hydrogen peroxide <=> Heme + 2 CO2 + 4 H2O (R11522, EC 1.3.98.5). Catalysed by hydrogen peroxide-dependent heme synthase: QZH56_06725.
L-Arogenate <=> L-Phenylalanine. L-Arogenate <=> L-Phenylalanine + H2O + CO2 (R00691, EC 4.2.1.51). Catalysed by prephenate dehydratase: pheA.
O-Acetyl-L-serine + Hydrogen sulfide <=> L-Cysteine. O-Acetyl-L-serine + Hydrogen sulfide <=> L-Cysteine + Acetate (R00897, EC 2.5.1.47). Catalysed by cysteine synthase: QZH56_02685.
trans,trans-Farnesyl diphosphate <=> di-trans,poly-cis-Undecaprenyl diphosphate. trans,trans-Farnesyl diphosphate + 8 Isopentenyl diphosphate <=> di-trans,poly-cis-Undecaprenyl diphosphate + 8 Diphosphate (R06447, EC 2.5.1.31). Catalysed by undecaprenyl diphosphate synthase: QZH56_24915.
trans,trans-Farnesyl diphosphate <=> (1E,4S,5E,7R)-Germacra-1(10),5-dien-11-ol. trans,trans-Farnesyl diphosphate + H2O <=> (1E,4S,5E,7R)-Germacra-1(10),5-dien-11-ol + Diphosphate (R07647, EC 4.2.3.22). Catalysed by germacradienol/geosmin synthase: QZH56_33735.
(1E,4S,5E,7R)-Germacra-1(10),5-dien-11-ol <=> Geosmin. (1E,4S,5E,7R)-Germacra-1(10),5-dien-11-ol + H2O <=> Geosmin + Acetone (R09487, EC 4.1.99.16). Catalysed by germacradienol/geosmin synthase: QZH56_33735.
Acyl-carrier protein + Malonyl-CoA <=> Malonyl-[acyl-carrier protein]. Malonyl-CoA + Acyl-carrier protein <=> CoA + Malonyl-[acyl-carrier protein] (R01626, EC 2.3.1.39). Catalysed by [acyl-carrier-protein] S-malonyltransferase: QZH56_07125, QZH56_25410.
Ultra-long-chain mono-unsaturated trans-2-enoyl-[acyl-carrier protein] <=> Ultra-long-chain mono-unsaturated acyl-[acyl-carrier protein]. Ultra-long-chain mono-unsaturated acyl-[acyl-carrier protein] + NAD+ <=> Ultra-long-chain mono-unsaturated trans-2-enoyl-[acyl-carrier protein] + NADH + H+ (R13269, EC 1.3.1.118). Catalysed by meromycolic acid enoyl-[acyl-carrier protein] reductase: fabI (QZH56_28015).
Ultra-long-chain di-unsaturated trans-2-enoyl-[acyl-carrier protein] <=> Ultra-long-chain di-unsaturated acyl-[acyl-carrier protein]. Ultra-long-chain di-unsaturated acyl-[acyl-carrier protein] + NAD+ <=> Ultra-long-chain di-unsaturated trans-2-enoyl-[acyl-carrier protein] + NADH + H+ (R13273, EC 1.3.1.118). Catalysed by meromycolic acid enoyl-[acyl-carrier protein] reductase: fabI.
Propanoyl-CoA + Malonyl-CoA <=> 3,5,7,9,11,13,15,17,19-Nonaoxo-henicosanoyl-[acp]. Propanoyl-CoA + 9 Malonyl-CoA + Acyl-carrier protein <=> 3,5,7,9,11,13,15,17,19-Nonaoxo-henicosanoyl-[acp] + 9 CO2 + 9 CoA (R06644, EC 2.3.1.-). Catalysed by minimal PKS ketosynthase (KS/KS alpha): QZH56_16790, QZH56_23785; minimal PKS chain-length factor (CLF/KS beta): QZH56_16780, QZH56_23790; minimal PKS acyl carrier protein: QZH56_16775, QZH56_23795.
7,9,12-Decaketide intermediate 4 <=> 7,9,12-Decaketide intermediate 5. 7,9,12-Decaketide intermediate 4 + NADPH + H+ <=> 7,9,12-Decaketide intermediate 5 + NADP+ (R09264, EC 1.1.1.-). Catalysed by ketoreductase: fabG, QZH56_23730.
Acetyl-CoA <=> Malonyl-CoA. ATP + Acetyl-CoA + HCO3- <=> ADP + Orthophosphate + Malonyl-CoA (R00742, EC 6.4.1.2). Catalysed by acetyl-CoA/propionyl-CoA/long-chain acyl-CoA carboxylase, biotin carboxylase, biotin carboxyl carrier protein: QZH56_11935, QZH56_16700.
Acetaldehyde <=> Acetate. Acetaldehyde + NAD+ + H2O <=> Acetate + NADH + H+ (R00710, EC 1.2.1.3). Catalysed by aldehyde dehydrogenase (NAD+): QZH56_03015, QZH56_09130, QZH56_11980, QZH56_14950, QZH56_25790, QZH56_28745.
Acetate <=> Acetyl-CoA. ATP + Acetate + CoA <=> AMP + Diphosphate + Acetyl-CoA (R00235, EC 6.2.1.1). Catalysed by acetyl-CoA synthetase: QZH56_06165, acs (QZH56_15925).
Propanoyl-CoA + Acetyl-CoA <=> 2-Methylacetoacetyl-CoA. Propanoyl-CoA + Acetyl-CoA <=> CoA + 2-Methylacetoacetyl-CoA (R00927, EC 2.3.1.16). Catalysed by acetyl-CoA acyltransferase: QZH56_03660, QZH56_25685, QZH56_06670.
cis-beta-D-Glucosyl-2-hydroxycinnamate <=> cis-2-Hydroxycinnamate. cis-beta-D-Glucosyl-2-hydroxycinnamate + H2O <=> cis-2-Hydroxycinnamate + D-Glucose (R04998, EC 3.2.1.21). Catalysed by beta-glucosidase: QZH56_25375; beta-glucosidase: QZH56_23410.
Acetaldehyde <=> Acetate. Acetaldehyde + NADP+ + H2O <=> Acetate + NADPH + H+ (R00711, EC 1.2.1.-). Catalysed by aldehyde dehydrogenase: QZH56_30815.
Malonyl-CoA <=> Dodecanoyl-[acyl-carrier protein]. Malonyl-CoA + Acetyl-CoA <=> Dodecanoyl-[acyl-carrier protein] (R11671). Catalysed by 3-oxoacyl-[acyl-carrier protein] reductase: QZH56_10500, QZH56_12195, QZH56_16765, QZH56_27925, fabG (QZH56_28010), fabG (QZH56_31380), QZH56_36210; [acyl-carrier-protein] S-malonyltransferase: QZH56_07125, QZH56_25410.
L-Aspartate <=> Oxaloacetate. L-Aspartate + 2-Oxoglutarate <=> Oxaloacetate + L-Glutamate (R00355, EC 2.6.1.1). Catalysed by aspartate aminotransferase: QZH56_20055.
Phosphoenolpyruvate + Glycerone <=> Pyruvate + Glycerone phosphate (R01012, EC 2.7.1.121). Catalysed by phosphoenolpyruvate---glycerone phosphotransferase subunit DhaK: dhaK (QZH56_33450).
Glycerone phosphate <=> sn-Glycerol 1-phosphate. sn-Glycerol 1-phosphate + NAD+ <=> Glycerone phosphate + NADH + H+ (R05679, EC 1.1.1.261). Catalysed by glycerol-1-phosphate dehydrogenase [NAD(P)+]: QZH56_04820.
Glycerone phosphate <=> sn-Glycerol 1-phosphate. sn-Glycerol 1-phosphate + NADP+ <=> Glycerone phosphate + NADPH + H+ (R05680, EC 1.1.1.261). Catalysed by glycerol-1-phosphate dehydrogenase [NAD(P)+]: QZH56_04820.
Pyruvate <=> Phosphoenolpyruvate. ATP + Pyruvate <=> ADP + Phosphoenolpyruvate (R00200, EC 2.7.1.40). Catalysed by pyruvate kinase: pyk (QZH56_09535), pyk (QZH56_27365).
Pyruvate <=> Acetyl-CoA. Pyruvate + CoA + NAD+ <=> Acetyl-CoA + CO2 + NADH + H+ (R00209, EC 1.2.1.104). Catalysed by pyruvate dehydrogenase E1 component: aceE (QZH56_25475), aceE (QZH56_33185); dihydrolipoyl dehydrogenase: lpdA; pyruvate dehydrogenase E2 component (dihydrolipoyllysine-residue acetyltransferase): sucB (QZH56_26555).
Pyruvate <=> Acetyl-CoA. 2 Reduced ferredoxin + Acetyl-CoA + CO2 + 2 H+ <=> 2 Oxidized ferredoxin + Pyruvate + CoA (R01196, EC 1.2.7.11). Catalysed by 2-oxoglutarate/2-oxoacid ferredoxin oxidoreductase subunit alpha: QZH56_19855; 2-oxoglutarate/2-oxoacid ferredoxin oxidoreductase subunit beta: QZH56_19850.
Oxaloacetate <=> Phosphoenolpyruvate. GTP + Oxaloacetate <=> GDP + Phosphoenolpyruvate + CO2 (R00431, EC 4.1.1.32). Catalysed by phosphoenolpyruvate carboxykinase (GTP): QZH56_11610.
Oxaloacetate <=> Phosphoenolpyruvate. ITP + Oxaloacetate <=> IDP + Phosphoenolpyruvate + CO2 (R00726, EC 4.1.1.32). Catalysed by phosphoenolpyruvate carboxykinase (GTP): QZH56_11610.
4-Coumarate <=> 4-Hydroxystyrene. 4-Coumarate <=> 4-Hydroxystyrene + CO2 (R02952, EC 4.1.1.102). Catalysed by flavin prenyltransferase: QZH56_19620.
Dopamine <=> 3,4-Dihydroxyphenylacetaldehyde. Dopamine + H2O + Oxygen <=> 3,4-Dihydroxyphenylacetaldehyde + Ammonia + Hydrogen peroxide (R04300, EC 1.4.3.4). Catalysed by monoamine oxidase: QZH56_34525.
L-Tyrosine <=> 3,4-Dihydroxy-L-phenylalanine. L-Tyrosine + Oxygen <=> 3,4-Dihydroxy-L-phenylalanine + H2O (R00731, EC 1.14.18.1). Catalysed by tyrosinase: QZH56_14015, QZH56_23900.
L-Tyrosine <=> 3-(4-Hydroxyphenyl)pyruvate. L-Tyrosine + 2-Oxoglutarate <=> 3-(4-Hydroxyphenyl)pyruvate + L-Glutamate (R00734, EC 2.6.1.1, 2.6.1.9). Catalysed by aspartate aminotransferase: QZH56_20055; histidinol-phosphate aminotransferase: hisC, QZH56_27150, cobC.
Tyramine <=> Dopamine. Tyramine + Oxygen + NADH + H+ <=> Dopamine + NAD+ + H2O (R02383, EC 1.14.18.1). Catalysed by tyrosinase: QZH56_14015, QZH56_23900.
Isopentenyl diphosphate + Geranyl diphosphate <=> 2-cis,6-trans-Farnesyl diphosphate. Geranyl diphosphate + Isopentenyl diphosphate <=> 2-cis,6-trans-Farnesyl diphosphate + Diphosphate (R08528, EC 2.5.1.68). Catalysed by short-chain Z-isoprenyl diphosphate synthase: QZH56_11410.
Dimethylallyl diphosphate <=> tRNA containing 6-isopentenyladenosine. Dimethylallyl diphosphate + tRNA adenine <=> Diphosphate + tRNA containing 6-isopentenyladenosine (R01122, EC 2.5.1.75). Catalysed by tRNA dimethylallyltransferase: miaA (QZH56_07785).
Dimethylallyl diphosphate <=> 1-Hydroxy-2-methyl-2-butenyl 4-diphosphate. Dimethylallyl diphosphate + 2 Oxidized ferredoxin + H2O <=> 1-Hydroxy-2-methyl-2-butenyl 4-diphosphate + 2 Reduced ferredoxin + 2 H+ (R08210, EC 1.17.7.4). Catalysed by 4-hydroxy-3-methylbut-2-en-1-yl diphosphate reductase: QZH56_11285.
Chorismate <=> 3-[(1-Carboxyvinyl)oxy]benzoate. Chorismate <=> 3-[(1-Carboxyvinyl)oxy]benzoate + H2O (R10666, EC 4.2.1.151). Catalysed by chorismate dehydratase: QZH56_15335, QZH56_19685.
3-[(1-Carboxyvinyl)oxy]benzoate <=> 6-Amino-6-deoxyfutalosine. S-Adenosyl-L-methionine + 3-[(1-Carboxyvinyl)oxy]benzoate + H2O <=> 6-Amino-6-deoxyfutalosine + L-Methionine + HCO3- (R10667, EC 2.5.1.120). Catalysed by aminodeoxyfutalosine synthase: mqnE (QZH56_15345), mqnE (QZH56_19635).
Dehypoxanthine futalosine <=> Cyclic dehypoxanthine futalosine. Dehypoxanthine futalosine + S-Adenosyl-L-methionine <=> Cyclic dehypoxanthine futalosine + 5'-Deoxyadenosine + L-Methionine (R08588, EC 1.21.98.1). Catalysed by cyclic dehypoxanthinyl futalosine synthase: mqnC (QZH56_15330), mqnC (QZH56_19700).
Cyclic dehypoxanthine futalosine <=> 1,4-Dihydroxy-6-naphthoate. Cyclic dehypoxanthine futalosine <=> 1,4-Dihydroxy-6-naphthoate + Glycerone (R08589, EC 4.1.99.29). Catalysed by 5,8-dihydroxy-2-naphthoate synthase: QZH56_13255.
Menaquinone <=> Menaquinol. Menaquinone + H+ + NADH <=> Menaquinol + NAD+ (R02964, EC 1.6.5.2). Catalysed by NAD(P)H dehydrogenase (quinone): QZH56_35195; NAD(P)H dehydrogenase (quinone): QZH56_33040.
6-Amino-6-deoxyfutalosine <=> Futalosine. 6-Amino-6-deoxyfutalosine + H2O <=> Futalosine + Ammonia (R10695, EC 3.5.4.40). Catalysed by aminodeoxyfutalosine deaminase: QZH56_08345.
Futalosine <=> Dehypoxanthine futalosine. Futalosine + H2O <=> Dehypoxanthine futalosine + Hypoxanthine (R08587, EC 3.2.2.26). Catalysed by futalosine hydrolase: QZH56_13250.
Phenazine-1-carboxylate <=> 1-Hydroxyphenazine. Phenazine-1-carboxylate + NADH + Oxygen + H+ <=> 1-Hydroxyphenazine + NAD+ + CO2 + H2O (R11578, EC 1.14.13.218). Catalysed by 5-methylphenazine-1-carboxylate 1-monooxygenase: QZH56_32905.
(2S,3S)-2,3-Dihydro-2,3-dihydroxybenzoate <=> 2,3-Dihydroxybenzoate. (2S,3S)-2,3-Dihydro-2,3-dihydroxybenzoate + NAD+ <=> 2,3-Dihydroxybenzoate + NADH + H+ (R01505, EC 1.3.1.28). Catalysed by 2,3-dihydro-2,3-dihydroxybenzoate dehydrogenase: QZH56_05460.
2,3-Dihydroxybenzoate <=> Enterochelin. 6 ATP + 3 2,3-Dihydroxybenzoate + 3 L-Serine <=> Enterochelin + 6 AMP + 6 Diphosphate (R07644, EC 6.3.2.14). Catalysed by 2,3-dihydroxybenzoate---[aryl-carrier protein] ligase: QZH56_05440.
Phylloquinol <=> Phylloquinone. Phylloquinone + NADH + H+ <=> Phylloquinol + NAD+ (R03816, EC 1.6.5.2). Catalysed by NAD(P)H dehydrogenase (quinone): QZH56_35195; NAD(P)H dehydrogenase (quinone): QZH56_33040.
L-Valine <=> 3-Methyl-2-oxobutanoic acid. L-Valine + Pyruvate <=> 3-Methyl-2-oxobutanoic acid + L-Alanine (R01215, EC 2.6.1.66). Catalysed by alanine-synthesizing transaminase: QZH56_11570.
L-Valine <=> 3-Methyl-2-oxobutanoic acid. L-Valine + H2O + NAD+ <=> 3-Methyl-2-oxobutanoic acid + Ammonia + NADH + H+ (R01434, EC 1.4.1.23). Catalysed by valine dehydrogenase (NAD+): QZH56_19115.
2-Oxoglutarate <=> Succinyl-CoA. 2 Reduced ferredoxin + Succinyl-CoA + CO2 + 2 H+ <=> 2 Oxidized ferredoxin + 2-Oxoglutarate + CoA (R01197, EC 1.2.7.11, 1.2.7.3). Catalysed by 2-oxoglutarate/2-oxoacid ferredoxin oxidoreductase subunit alpha: QZH56_19855; 2-oxoglutarate/2-oxoacid ferredoxin oxidoreductase subunit beta: QZH56_19850.
2-Oxoglutarate <=> Succinyl-CoA. 2-Oxoglutarate + CoA + NAD+ <=> Succinyl-CoA + CO2 + NADH + H+ (R08549, EC 1.2.1.105). Catalysed by dihydrolipoyl dehydrogenase: lpdA; multifunctional 2-oxoglutarate metabolism enzyme: QZH56_10125.
L-Glutamate <=> 2-Oxoglutarate. 2 L-Glutamate + NADP+ <=> L-Glutamine + 2-Oxoglutarate + NADPH + H+ (R00114, EC 1.4.1.13). Catalysed by glutamate synthase (NADPH) large chain: gltB (QZH56_27255); glutamate synthase (NADPH) small chain: QZH56_27260.
L-Glutamate <=> L-Glutamyl 5-phosphate. ATP + L-Glutamate <=> ADP + L-Glutamyl 5-phosphate (R00239, EC 2.7.2.11). Catalysed by glutamate 5-kinase: proB (QZH56_24505).
L-Glutamate <=> N-Acetyl-L-glutamate. Acetyl-CoA + L-Glutamate <=> CoA + N-Acetyl-L-glutamate (R00259, EC 2.3.1.1). Catalysed by amino-acid N-acetyltransferase: QZH56_14730; glutamate N-acetyltransferase / amino-acid N-acetyltransferase: argJ (QZH56_29600), argJ (QZH56_31595); N-acetylglutamate synthase: QZH56_11055.
N-Acetyl-L-glutamate <=> N-Acetyl-L-glutamate 5-phosphate. ATP + N-Acetyl-L-glutamate <=> ADP + N-Acetyl-L-glutamate 5-phosphate (R02649, EC 2.7.2.8). Catalysed by acetylglutamate kinase: argB (QZH56_29605).
L-Glutamate + L-Aspartate 4-semialdehyde <=> 2-Oxoglutarate + L-2,4-Diaminobutanoate (R06977, EC 2.6.1.76). Catalysed by diaminobutyrate-2-oxoglutarate transaminase: QZH56_02245, QZH56_07750.
Links L-2,4-Diaminobutanoate and 1,3-Diaminopropane. L-2,4-Diaminobutanoate <=> 1,3-Diaminopropane + CO2 (R07650, EC 4.1.1.86). Catalysed by L-2,4-diaminobutyrate decarboxylase: QZH56_27345.
Uroporphyrinogen I <=> Coproporphyrinogen I. Uroporphyrinogen I <=> Coproporphyrinogen I + 4 CO2 (R04972, EC 4.1.1.37). Catalysed by uroporphyrinogen decarboxylase: hemE.
Coproporphyrinogen III <=> Coproporphyrin III. Coproporphyrinogen III + 3 Oxygen <=> Coproporphyrin III + 3 Hydrogen peroxide (R04178, EC 1.3.3.15). Catalysed by protoporphyrinogen/coproporphyrinogen III oxidase: hemG.
Protoporphyrin <=> Magnesium protoporphyrin. ATP + Protoporphyrin + Magnesium cation + H2O <=> ADP + Orthophosphate + Magnesium protoporphyrin + 2 H+ (R03877, EC 6.6.1.1). Catalysed by magnesium chelatase subunit D: QZH56_27830.
Heme <=> Heme O. Heme + H2O + trans,trans-Farnesyl diphosphate <=> Heme O + Diphosphate (R07411, EC 2.5.1.141). Catalysed by heme o synthase: QZH56_27660, QZH56_34840.
Heme O <=> Heme A. Heme O + H2O + 2 Acceptor <=> Heme A + 2 Reduced acceptor (R07412, EC 1.17.99.9). Catalysed by heme a synthase: QZH56_27675.
Heme <=> Biliverdin. Heme + 6 Reduced ferredoxin + 3 Oxygen + 6 H+ <=> Biliverdin + Fe2+ + CO + 6 Oxidized ferredoxin + 3 H2O (R11579, EC 1.14.15.20). Catalysed by heme oxygenase (biliverdin-producing, ferredoxin): QZH56_26255.
3-Phospho-D-glycerate <=> 3-Phospho-D-glyceroyl phosphate. ATP + 3-Phospho-D-glycerate <=> ADP + 3-Phospho-D-glyceroyl phosphate (R01512, EC 2.7.2.3). Catalysed by phosphoglycerate kinase: QZH56_27605.
3-Phospho-D-glycerate <=> 3-Phosphonooxypyruvate. 3-Phospho-D-glycerate + NAD+ <=> 3-Phosphonooxypyruvate + NADH + H+ (R01513, EC 1.1.1.95). Catalysed by D-3-phosphoglycerate dehydrogenase / 2-oxoglutarate reductase: serA (QZH56_08940), QZH56_21255.
L-Serine <=> Pyruvate. L-Serine <=> Pyruvate + Ammonia (R00220, EC 4.3.1.17, 4.3.1.19). Catalysed by L-serine dehydratase: QZH56_09165; threonine dehydratase: ilvA (QZH56_11675), QZH56_33845.
L-Serine <=> O-Phospho-L-serine. O-Phospho-L-serine + H2O <=> L-Serine + Orthophosphate (R00582, EC 3.1.3.3). Catalysed by phosphoserine phosphatase: QZH56_17540, serB (QZH56_28050).
O-Phospho-L-serine <=> 3-Phosphonooxypyruvate. O-Phospho-L-serine + 2-Oxoglutarate <=> 3-Phosphonooxypyruvate + L-Glutamate (R04173, EC 2.6.1.52). Catalysed by phosphoserine aminotransferase: serC (QZH56_12990).
L-Serine <=> L-Cysteine. L-Serine + Hydrogen sulfide <=> L-Cysteine + H2O (R00891, EC 4.2.1.22). Catalysed by cystathionine beta-synthase: QZH56_21990.
L-Serine <=> L-Cystathionine. L-Serine + L-Homocysteine <=> L-Cystathionine + H2O (R01290, EC 4.2.1.22). Catalysed by cystathionine beta-synthase: QZH56_21990.
L-Cystathionine <=> L-Cysteine. L-Cystathionine + H2O <=> L-Cysteine + Ammonia + 2-Oxobutanoate (R01001, EC 4.4.1.1). Catalysed by cystathionine gamma-lyase: QZH56_17520.
L-Cystathionine <=> L-Homocysteine. L-Cystathionine + H2O <=> L-Homocysteine + Ammonia + Pyruvate (R01286, EC 4.4.1.13). Catalysed by cysteine-S-conjugate beta-lyase: QZH56_32665.
L-Homocysteine <=> L-Methionine. 5-Methyltetrahydrofolate + L-Homocysteine <=> Tetrahydrofolate + L-Methionine (R00946, EC 2.1.1.13). Catalysed by 5-methyltetrahydrofolate--homocysteine methyltransferase: metH (QZH56_29005).
2-(2'-Methylthio)ethylmalic acid <=> 3-(2'-Methylthio)ethylmalic acid (R08620, EC 4.2.1.170). Catalysed by 3-isopropylmalate/(R)-2-methylmalate dehydratase large subunit: leuC, QZH56_33560, QZH56_33580.
2-Oxo-5-methylthiopentanoic acid <=> Homomethionine. 2-Oxo-5-methylthiopentanoic acid + L-Amino acid <=> Homomethionine + 2-Oxo acid (R08622, EC 2.6.1.-). Catalysed by branched-chain amino acid aminotransferase: QZH56_08870, QZH56_29775.
L-Homocysteine <=> L-Methionine. 5-Methyltetrahydropteroyltri-L-glutamate + L-Homocysteine <=> Tetrahydropteroyltri-L-glutamate + L-Methionine (R04405, EC 2.1.1.14). Catalysed by 5-methyltetrahydropteroyltriglutamate--homocysteine methyltransferase: metE (QZH56_29215).
L-Homocysteine <=> L-Methionine. S-Methyl-L-methionine + L-Homocysteine <=> 2 L-Methionine (R11063, EC 2.1.1.10). Catalysed by homocysteine S-methyltransferase: mmuM (QZH56_06965).
D-Glycerate <=> 2-Phospho-D-glycerate. D-Glycerate + ATP <=> 2-Phospho-D-glycerate + ADP (R08572, EC 2.7.1.165). Catalysed by glycerate 2-kinase: QZH56_05575.
2-Phospho-D-glycerate <=> Phosphoenolpyruvate. 2-Phospho-D-glycerate <=> Phosphoenolpyruvate + H2O (R00658, EC 4.2.1.11). Catalysed by enolase 1/2/3: eno (QZH56_21915).
2-Phospho-D-glycerate <=> 3-Phospho-D-glycerate (R01518, EC 5.4.2.11). Catalysed by 2,3-bisphosphoglycerate-dependent phosphoglycerate mutase: QZH56_13665.
Ammonia <=> L-Glutamine. L-Glutamine + H2O <=> L-Glutamate + Ammonia (R00256, EC 3.5.1.2, 6.3.5.5). Catalysed by glutaminase: QZH56_10300, glsA (QZH56_35270); carbamoyl-phosphate synthase large subunit: carB; carbamoyl-phosphate synthase small subunit: carA; phosphoribosylformylglycinamidine synthase subunit PurQ / glutaminase: purQ (QZH56_19085).
L-Proline <=> (S)-1-Pyrroline-5-carboxylate. L-Proline + NAD+ <=> (S)-1-Pyrroline-5-carboxylate + NADH + H+ (R01248, EC 1.5.1.2). Catalysed by pyrroline-5-carboxylate reductase: proC (QZH56_19390).
L-Proline <=> (S)-1-Pyrroline-5-carboxylate. L-Proline + NADP+ <=> (S)-1-Pyrroline-5-carboxylate + NADPH + H+ (R01251, EC 1.5.1.2). Catalysed by pyrroline-5-carboxylate reductase: proC.
L-Proline <=> (S)-1-Pyrroline-5-carboxylate. L-Proline + Quinone <=> (S)-1-Pyrroline-5-carboxylate + Hydroquinone (R01253, EC 1.5.5.2). Catalysed by proline dehydrogenase: QZH56_08895.
ATP + Glycerol <=> ADP + sn-Glycerol 3-phosphate (R00847, EC 2.7.1.30). Catalysed by glycerol kinase: glpK (QZH56_29020), glpK (QZH56_31165).
Links sn-Glycerol 3-phosphate and Glycerol. sn-Glycerol 3-phosphate + H2O <=> Glycerol + Orthophosphate (R00841, EC 3.1.3.21). Catalysed by glycerol-1-phosphatase: QZH56_28175.
Links D-Glyceraldehyde and D-Glycerate. D-Glyceraldehyde + NAD+ + H2O <=> D-Glycerate + NADH + H+ (R01752, EC 1.2.1.3). Catalysed by aldehyde dehydrogenase (NAD+): QZH56_03015, QZH56_09130, QZH56_11980, QZH56_14950, QZH56_25790, QZH56_28745.
CDP-diacylglycerol <=> Phosphatidylserine. CDP-diacylglycerol + L-Serine <=> CMP + Phosphatidylserine (R01800, EC 2.7.8.8). Catalysed by CDP-diacylglycerol---serine O-phosphatidyltransferase: pssA (QZH56_05570).
Phosphatidylserine <=> Phosphatidylethanolamine. Phosphatidylserine <=> Phosphatidylethanolamine + CO2 (R02055, EC 4.1.1.65). Catalysed by phosphatidylserine decarboxylase: QZH56_05565.
